Pathway: Metabolic pathways - Alosa sapidissima (American shad) (part 7 of 13)
KEGG pathway asad01100
Organism: Alosa sapidissima (American shad) (Eukaryotes > Animals > Fishes > other Teleostei)
The steps and any description are KEGG's general ones. This genome's genes are matched to them by orthology.

Further reactions
- Spermine <=> 3-Aminopropanal. Spermine + Oxygen + H2O <=> Spermidine + 3-Aminopropanal + Hydrogen peroxide (R09076, EC 1.5.3.16). Catalysed by spermine oxidase: paox1 (121677631), smox (121719372).
- 3-Aminopropanal <=> beta-Alanine. 3-Aminopropanal + NAD+ + H2O <=> beta-Alanine + NADH + H+ (R00904, EC 1.2.1.3, 1.2.1.5). Catalysed by aldehyde dehydrogenase (NAD+): 121683955, 121683957, 121690457, aldh16a1, aldh3a2b; aldehyde dehydrogenase (NAD(P)+): aldh3b1 (121705802), aldh3b4 (121715946); aldehyde dehydrogenase family 9 member A1: aldh9a1b, 121724938, 121724939; aldehyde dehydrogenase family 7 member A1: aldh7a1.
- dTDP-glucose <=> dTDP-4-oxo-6-deoxy-D-glucose. dTDP-glucose <=> dTDP-4-oxo-6-deoxy-D-glucose + H2O (R06513, EC 4.2.1.46). Catalysed by dTDP-glucose 4,6-dehydratase: 121698340.
- N-Acetyl-alpha-D-galactosamine 1-phosphate <=> UDP-N-acetyl-D-galactosamine. UTP + N-Acetyl-alpha-D-galactosamine 1-phosphate <=> Diphosphate + UDP-N-acetyl-D-galactosamine (R10183, EC 2.7.7.83). Catalysed by UDP-N-acetylglucosamine/UDP-N-acetylgalactosamine diphosphorylase: uap1, uap1l1.
- Glycerone <=> Glycerone phosphate. ATP + Glycerone <=> ADP + Glycerone phosphate (R01011, EC 2.7.1.29). Catalysed by triose/dihydroxyacetone kinase / FAD-AMP lyase (cyclizing): tkfc (121690455).
- (S)-Malate <=> Pyruvate + CO2. (S)-Malate + NADP+ <=> Pyruvate + CO2 + NADPH + H+ (R00216, EC 1.1.1.40). Catalysed by malate dehydrogenase (oxaloacetate-decarboxylating)(NADP+): me3 (121689633), me1 (121720428).
- Sulfate <=> Adenylyl sulfate. ATP + Sulfate <=> Diphosphate + Adenylyl sulfate (R00529, EC 2.7.7.4). Catalysed by 3'-phosphoadenosine 5'-phosphosulfate synthase: 121685618, papss2b (121700048), papss1 (121705592).
- Adenylyl sulfate <=> 3'-Phosphoadenylyl sulfate. ATP + Adenylyl sulfate <=> ADP + 3'-Phosphoadenylyl sulfate (R00509, EC 2.7.1.25). Catalysed by 3'-phosphoadenosine 5'-phosphosulfate synthase: 121685618, papss2b, papss1.
- 2,5-Dioxopentanoate <=> 2-Oxoglutarate. 2,5-Dioxopentanoate + NADP+ + H2O <=> 2-Oxoglutarate + NADPH + H+ (R00264, EC 1.2.1.3). Catalysed by aldehyde dehydrogenase (NAD+): 121683955, 121683957, 121690457, aldh16a1, aldh3a2b.
- Phenylpyruvate <=> L-Phenylalanine. L-Phenylalanine + 2-Oxoglutarate <=> Phenylpyruvate + L-Glutamate (R00694, EC 2.6.1.1, 2.6.1.5). Catalysed by tyrosine aminotransferase: tat; aspartate aminotransferase, cytoplasmic: got1, got1l1; aspartate aminotransferase, mitochondrial: got2b, got2a.
- L-Glutamate 5-semialdehyde <=> L-Glutamate. L-Glutamate 5-semialdehyde + NADP+ + H2O <=> L-Glutamate + NADPH + H+ (R13148, EC 1.2.1.88). Catalysed by 1-pyrroline-5-carboxylate dehydrogenase: aldh4a1 (121706873).
- D-Mannose 6-phosphate <=> 3-Deoxy-D-glycero-D-galacto-non-2-ulopyranosonate 9-phosphate. Phosphoenolpyruvate + D-Mannose 6-phosphate + H2O <=> 3-Deoxy-D-glycero-D-galacto-non-2-ulopyranosonate 9-phosphate + Orthophosphate (R11439, EC 2.5.1.132). Catalysed by sialic acid synthase: nansa.
- 3-Deoxy-D-glycero-D-galacto-non-2-ulopyranosonate <=> CMP-3-deoxy-D-glycero-D-galacto-non-2-ulopyranosonate. CTP + 3-Deoxy-D-glycero-D-galacto-non-2-ulopyranosonate <=> Diphosphate + CMP-3-deoxy-D-glycero-D-galacto-non-2-ulopyranosonate (R11441, EC 2.7.7.92). Catalysed by N-acylneuraminate/3-deoxy-D-glycero-D-galacto-nononate cytidylyltransferase: cmasa.
- UDP-glucuronate <=> UDP-D-xylose. UDP-glucuronate <=> UDP-D-xylose + CO2 (R01384, EC 4.1.1.35). Catalysed by UDP-glucuronate decarboxylase: uxs1 (121695389).
- N-Acetyl-D-glucosamine <=> N-Acetyl-D-glucosamine 6-phosphate. ATP + N-Acetyl-D-glucosamine <=> ADP + N-Acetyl-D-glucosamine 6-phosphate (R01201, EC 2.7.1.59). Catalysed by N-acetylglucosamine kinase: nagk (121689694).
- L-Ornithine <=> Putrescine. L-Ornithine <=> Putrescine + CO2 (R00670, EC 4.1.1.17). Catalysed by ornithine decarboxylase: odc1 (121693551).
- Lc3Cer <=> Paragloboside. UDP-D-galactose + Lc3Cer <=> UDP + Paragloboside (R05977, EC 2.4.1.275, 2.4.1.-). Catalysed by beta-1,4-galactosyltransferase 1: b4galt1l, 121720774; beta-1,4-galactosyltransferase 2: b4galt2; beta-1,4-galactosyltransferase 3: b4galt3, si:dkey-199f5.8; beta-1,4-galactosyltransferase 4: b4galt4 (121694129).
- Hexadecanoic acid <=> Palmitoyl-CoA. ATP + Hexadecanoic acid + CoA <=> AMP + Palmitoyl-CoA + Diphosphate (R01280, EC 6.2.1.3). Catalysed by long-chain-fatty-acid---CoA ligase: 121694375, acsl4a (121695025), acsl5 (121697030), acsl6 (121708442), acsl4b (121710050), acsl3b (121711196), acsl1a (121712771), acsl2 (121714757); long-chain-fatty-acid---CoA ligase: 121715552, acsbg1 (121723449), acsbg2 (121724767).
- Ubiquinone + NADH + H+ => Ubiquinol + NAD+. Ubiquinone + NADH + H+ + 4 H+ <=> Ubiquinol + NAD+ + 4 H+ (R11945, EC 7.1.1.2). Catalysed by NADH-ubiquinone oxidoreductase chain 1: ND1 (9978345); NADH-ubiquinone oxidoreductase chain 3: ND3 (9978352); NADH-ubiquinone oxidoreductase chain 4: ND4 (9978354); NADH-ubiquinone oxidoreductase chain 4L: ND4L (9978353); NADH-ubiquinone oxidoreductase chain 5: ND5 (9978355); NADH dehydrogenase (ubiquinone) Fe-S protein 1: 121689335, ndufs1 (121697843); NADH dehydrogenase (ubiquinone) Fe-S protein 2: ndufs2 (121689819); NADH dehydrogenase (ubiquinone) Fe-S protein 3: ndufs3 (121681957); NADH dehydrogenase (ubiquinone) Fe-S protein 7: ndufs7 (121678335), 121706118; NADH dehydrogenase (ubiquinone) Fe-S protein 8: ndufs8b (121694314), ndufs8a (121718173); NADH dehydrogenase (ubiquinone) flavoprotein 1: ndufv1 (121696308), 121721515; NADH dehydrogenase (ubiquinone) flavoprotein 2: ndufv2 (121712348).
- Ubiquinone + Succinate <=> Ubiquinol + Fumarate (R13223, EC 1.3.5.1). Catalysed by succinate dehydrogenase (ubiquinone) flavoprotein subunit: sdha, 121720182; succinate dehydrogenase (ubiquinone) iron-sulfur subunit: sdhb, 121713365.
- D-Ribose 5-phosphate <=> 5-Phospho-alpha-D-ribose 1-diphosphate. ATP + D-Ribose 5-phosphate <=> AMP + 5-Phospho-alpha-D-ribose 1-diphosphate (R01049, EC 2.7.6.1). Catalysed by ribose-phosphate pyrophosphokinase: 121694819, 121697229, prps1a (121708791).
- (Glc)3 (GlcNAc)2 (Man)9 (PP-Dol)1 + Protein asparagine <=> Dolichyl diphosphate + (Glc)3 (GlcNAc)2 (Man)9 (Asn)1. Protein asparagine + G00008 <=> Dolichyl diphosphate + G00009 (R05976, EC 2.4.99.18). Catalysed by dolichyl-diphosphooligosaccharide---protein glycosyltransferase subunit 4: ost4 (121711763); dolichyl-diphosphooligosaccharide---protein glycosyltransferase: 121695870, stt3a (121708560), stt3b (121720928); dolichyl-diphosphooligosaccharide---protein glycosyltransferase subunit 1 (ribophorin I): rpn1 (121707494); dolichyl-diphosphooligosaccharide---protein glycosyltransferase subunit 2 (ribophorin II): rpn2 (121706768); dolichyl-diphosphooligosaccharide---protein glycosyltransferase subunit DAD1/OST2: dad1 (121689597); dolichyl-diphosphooligosaccharide---protein glycosyltransferase subunit DDOST/WBP1: ddost (121712993).
- ADP + Orthophosphate <=> ATP + H2O. ATP + H2O <=> ADP + Orthophosphate (R00086, EC 3.6.1.15, 3.6.1.5, 3.6.1.-). Catalysed by adenosinetriphosphatase: 121680581, entpd2a.2 (121714692); apyrase: entpd1 (121697123), entpd8 (121706597), entpd3 (121720971); nucleoside-triphosphatase: ntpcr (121685178).
- Malonyl-[acyl-carrier protein] + Hexadecanoyl-[acp] <=> 3-Oxostearoyl-[acp]. Hexadecanoyl-[acp] + Malonyl-[acyl-carrier protein] <=> 3-Oxostearoyl-[acp] + Acyl-carrier protein + CO2 (R07762, EC 2.3.1.179, 2.3.1.199). Catalysed by 3-oxoacyl-[acyl-carrier-protein] synthase II: oxsm; elongation of very long chain fatty acids protein 6: elovl6 (121682038), elovl6l (121685015), 121699894.
- Octanoyl-[acp] <=> Octanoic acid. Octanoyl-[acp] + H2O <=> Acyl-carrier protein + Octanoic acid (R08157, EC 3.1.2.21). Catalysed by medium-chain acyl-[acyl-carrier-protein] hydrolase: olah.
- Decanoyl-[acp] <=> Decanoic acid. Decanoyl-[acp] + H2O <=> Acyl-carrier protein + Decanoic acid (R08158, EC 3.1.2.21). Catalysed by medium-chain acyl-[acyl-carrier-protein] hydrolase: olah.
- Tetradecanoyl-[acp] <=> Tetradecanoic acid. Tetradecanoyl-[acp] + H2O <=> Acyl-carrier protein + Tetradecanoic acid (R08159, EC 3.1.2.14). Catalysed by fatty acid synthase, animal type: fasn.
- Hexadecanoyl-[acp] <=> Hexadecanoic acid. Hexadecanoyl-[acp] + H2O <=> Acyl-carrier protein + Hexadecanoic acid (R01706, EC 2.3.1.85). Catalysed by fatty acid synthase, animal type: fasn.
- Hexadecanoic acid <=> Palmitoyl-CoA. Palmitoyl-CoA + H2O <=> CoA + Hexadecanoic acid (R01274, EC 3.1.2.2, 3.1.2.22). Catalysed by acyl-coenzyme A thioesterase 1/2/4: 121711718, 121712012, 121712033, 121712291, acot19 (121723918); palmitoyl-protein thioesterase: ppt1 (121695324), ppt2b (121695902), 121720976, 121720977; acyl-coenzyme A thioesterase 7: acot7 (121713063).
- Palmitoyl-CoA + Retinol <=> CoA + Retinyl palmitate (R02367, EC 2.3.1.76). Catalysed by diacylglycerol O-acyltransferase 1: dgat1a, dgat1b.
- Links Retinyl palmitate and Hexadecanoic acid + Retinol. Retinyl palmitate + H2O <=> Retinol + Hexadecanoic acid (R02368, EC 3.1.1.-). Catalysed by patatin-like phospholipase domain-containing protein 4: pnpla4 (121698514).
- Retinol <=> Retinal. Retinol + NAD+ <=> Retinal + NADH + H+ (R02124, EC 1.1.1.1, 1.1.1.105). Catalysed by S-(hydroxymethyl)glutathione dehydrogenase / alcohol dehydrogenase: 121681166, 121681167, 121682030, 121698141; all-trans-retinol dehydrogenase (NAD+): sdr16c5b (121687849), si:dkey-221h15.4 (121712143), sdr16c5a (121712977); dehydrogenase/reductase SDR family member 7C: dhrs7cb (121700528).
- Retinal <=> beta-Carotene. beta-Carotene + Oxygen <=> 2 Retinal (R00032, EC 1.13.11.63). Catalysed by beta-carotene 15,15'-dioxygenase: bco1 (121681222), bco1l (121681228), 121681880.
- Retinal <=> Retinoate. Retinal + NAD+ + H2O <=> Retinoate + NADH + H+ (R02123, EC 1.2.1.36). Catalysed by retinal dehydrogenase: aldh1a3 (121682282), 121715354.
- Retinoate <=> all-trans-4-Hydroxyretinoic acid. Retinoate + [Reduced NADPH---hemoprotein reductase] + Oxygen <=> all-trans-4-Hydroxyretinoic acid + [Oxidized NADPH---hemoprotein reductase] + H2O (R08392, EC 1.14.14.1, 1.14.14.-). Catalysed by cytochrome P450 family 3 subfamily A: 121705865, 121705875, 121718288, 121718295, 121718300, 121718301, 121718302, 121718596, 121718597; cytochrome P450 family 26 subfamily A: cyp26a1 (121700656); cytochrome P450 family 26 subfamily B: cyp26b1 (121689541).
- Retinal <=> Retinoate. Retinal + Oxygen + H2O <=> Retinoate + Hydrogen peroxide (R02125, EC 1.2.3.1). Catalysed by aldehyde oxidase: aox5 (121698459), aox6 (121698722).
- Links Retinol and Retinyl ester. Acyl-CoA + Retinol <=> CoA + Retinyl ester (R02366, EC 2.3.1.76). Catalysed by diacylglycerol O-acyltransferase 1: dgat1a, dgat1b.
- Links Retinyl ester and 11-cis-Retinol. Retinyl ester + H2O <=> 11-cis-Retinol + Fatty acid (R08388, EC 3.1.1.64). Catalysed by retinoid isomerohydrolase / lutein isomerase: 121678116, rpe65a (121719275).
- 11-cis-Retinol <=> 11-cis-Retinyl palmitate. Palmitoyl-CoA + 11-cis-Retinol <=> CoA + 11-cis-Retinyl palmitate (R08381, EC 2.3.1.76). Catalysed by diacylglycerol O-acyltransferase 1: dgat1a, dgat1b.
- 11-cis-Retinol <=> 11-cis-Retinyl palmitate. Palmitoylphosphatidylcholine + 11-cis-Retinol <=> 11-cis-Retinyl palmitate + 2-Acyl-sn-glycero-3-phosphocholine (R08389, EC 2.3.1.135). Catalysed by phosphatidylcholine-retinol O-acyltransferase: 121689669, lratb.2 (121689670), si:dkey-30k22.5 (121719995), lrata (121720006).
- Retinol <=> Retinal. Retinol + NADP+ <=> Retinal + NADPH + H+ (R08379, EC 1.1.1.300, 1.1.1.-). Catalysed by short-chain dehydrogenase/reductase 3: dhrs3b (121707592), dhrs3a (121713109); dehydrogenase/reductase SDR family member 4: dhrs4 (121690064); retinol dehydrogenase 8: 121704957, rdh8a (121706090), 121718078, zgc:109982 (121724919); retinol dehydrogenase 10: rdh10a (121688406), rdh10b (121693754), 121707163, 121707262; retinol dehydrogenase 12: 121681234, 121681237, 121681238, rdh12l (121687887), zgc:112332 (121687972), 121687974, 121687975, rdh12 (121693672), crdh (121696248), si:dkey-94e7.2 (121716156), crdhl (121721061), 121724367; retinol dehydrogenase 13: 121677588.
- Links Retinol and Retinyl ester. Phosphatidylcholine + Retinol <=> 2-Acyl-sn-glycero-3-phosphocholine + Retinyl ester (R08387, EC 2.3.1.135). Catalysed by phosphatidylcholine-retinol O-acyltransferase: 121689669, lratb.2, si:dkey-30k22.5, lrata.
- CoA <=> Acyl-carrier protein. CoA + Apo-[acyl-carrier protein] <=> Adenosine 3',5'-bisphosphate + Acyl-carrier protein (R01625, EC 2.7.8.-). Catalysed by 4'-phosphopantetheinyl transferase: aasdhppt (121683510).
- Pantetheine 4'-phosphate <=> Dephospho-CoA. Dephospho-CoA + H2O <=> Pantetheine 4'-phosphate + AMP (R03036, EC 3.6.1.9). Catalysed by ectonucleotide pyrophosphatase/phosphodiesterase family member 1/3: 121695858, enpp1 (121711785).
- Acetyl-CoA <=> Malonyl-CoA. Malonyl-CoA <=> Acetyl-CoA + CO2 (R00233, EC 4.1.1.9). Catalysed by malonyl-CoA decarboxylase: mlycd (121724213).
- Malonyl-CoA <=> Very-long-chain 3-oxoacyl-CoA. Very-long-chain acyl-CoA + Malonyl-CoA <=> Very-long-chain 3-oxoacyl-CoA + CO2 + CoA (R10825, EC 2.3.1.199). Catalysed by elongation of very long chain fatty acids protein 6: elovl6, elovl6l, 121699894; elongation of very long chain fatty acids protein 2: elovl2 (121688456); elongation of very long chain fatty acids protein 5: elovl5 (121685919); elongation of very long chain fatty acids protein 1: elovl1b (121677524), elovl1a (121705596); elongation of very long chain fatty acids protein 4: 121678302, elovl8b (121678303), 121711908, elovl8a (121713076), elovl4a (121720688); elongation of very long chain fatty acids protein 7: 121680909, elovl7a (121714747).
- Acetoacetyl-CoA <=> Acetoacetate. Succinyl-CoA + Acetoacetate <=> Succinate + Acetoacetyl-CoA (R00410, EC 2.8.3.5). Catalysed by 3-oxoacid CoA-transferase: 121680816, oxct1a (121690022).
- Acetoacetyl-CoA <=> Acetoacetate. ATP + Acetoacetate + CoA <=> AMP + Diphosphate + Acetoacetyl-CoA (R01357, EC 6.2.1.16). Catalysed by acetoacetyl-CoA synthetase: aacs (121715694).
- Cholesterol <=> Cholesterol sulfate. Cholesterol + Sulfate <=> Cholesterol sulfate + H2O (R08941, EC 3.1.6.2). Catalysed by steryl-sulfatase: sts (121698508).
- Cholesterol <=> Cholesterol sulfate. Cholesterol + 3'-Phosphoadenylyl sulfate <=> Cholesterol sulfate + Adenosine 3',5'-bisphosphate (R08977, EC 2.8.2.2). Catalysed by alcohol sulfotransferase: 121699889, sult2st2 (121700135), 121721359, 121721496.
- Cholesterol <=> 7-Dehydrocholesterol. Cholesterol + Oxygen + NADH + H+ <=> 7-Dehydrocholesterol + NAD+ + 2 H2O (R11007, EC 1.14.19.21). Catalysed by cholesterol 7-desaturase: zgc:92275 (121681053).
- Cholesterol <=> 7-Dehydrocholesterol. Cholesterol + Oxygen + NADPH + H+ <=> 7-Dehydrocholesterol + NADP+ + 2 H2O (R11008, EC 1.14.19.21). Catalysed by cholesterol 7-desaturase: zgc:92275.
- 3alpha,7alpha-Dihydroxy-5beta-cholestane <=> 3alpha,7alpha,12alpha-Trihydroxy-5beta-cholestane. 3alpha,7alpha-Dihydroxy-5beta-cholestane + [Reduced NADPH---hemoprotein reductase] + Oxygen <=> 3alpha,7alpha,12alpha-Trihydroxy-5beta-cholestane + [Oxidized NADPH---hemoprotein reductase] + H2O (R07204, EC 1.14.14.139). Catalysed by sterol 12-alpha-hydroxylase: 121712739, 121712832, 121720398.
- Episterol <=> 5,7,24(28)-Ergostatrienol. Episterol + 2 Ferrocytochrome b5 + Oxygen + 2 H+ <=> 5,7,24(28)-Ergostatrienol + 2 Ferricytochrome b5 + 2 H2O (R07505). Catalysed by Delta7-sterol 5-desaturase: sc5d.
- 24-Methylenecholesterol <=> 24-epi-Campesterol. 24-Methylenecholesterol + NADPH + H+ <=> 24-epi-Campesterol + NADP+ (R11096, EC 1.3.1.-). Catalysed by Delta24-sterol reductase: dhcr24.
- beta-Alanine <=> beta-Alanyl-L-lysine. ATP + L-Lysine + beta-Alanine <=> ADP + Orthophosphate + beta-Alanyl-L-lysine (R00910, EC 6.3.2.11). Catalysed by carnosine synthase: 121694796, 121705203.
- beta-Alanine <=> Carnosine. ATP + L-Histidine + beta-Alanine <=> ADP + Orthophosphate + Carnosine (R01164, EC 6.3.2.11). Catalysed by carnosine synthase: 121694796, 121705203.
- Carnosine <=> beta-Alanyl-N(pi)-methyl-L-histidine. S-Adenosyl-L-methionine + Carnosine <=> S-Adenosyl-L-homocysteine + beta-Alanyl-N(pi)-methyl-L-histidine (R02144, EC 2.1.1.22). Catalysed by carnosine N-methyltransferase: carnmt1 (121716170).
- beta-Alanine <=> Carnosine. Carnosine + H2O <=> beta-Alanine + L-Histidine (R01166, EC 3.4.13.18). Catalysed by cytosolic nonspecific dipeptidase: 121695838.
- beta-Alanine + N(pi)-Methyl-L-histidine <=> beta-Alanyl-N(pi)-methyl-L-histidine. ATP + N(pi)-Methyl-L-histidine + beta-Alanine <=> ADP + Orthophosphate + beta-Alanyl-N(pi)-methyl-L-histidine (R03286, EC 6.3.2.11). Catalysed by carnosine synthase: 121694796, 121705203.
- 3-Oxopropanoate <=> beta-Alanine. beta-Alanine + 2-Oxoglutarate <=> 3-Oxopropanoate + L-Glutamate (R00908, EC 2.6.1.19). Catalysed by 4-aminobutyrate aminotransferase / (S)-3-amino-2-methylpropionate transaminase: abat, 121718543.
- Propanoyl-CoA <=> (S)-Methylmalonyl-CoA. (S)-Methylmalonyl-CoA <=> Propanoyl-CoA + CO2 (R00923, EC 4.1.1.-). Catalysed by ethylmalonyl-CoA/methylmalonyl-CoA decarboxylase: echdc1 (121720624).
- Methylmalonate <=> (R)-Methylmalonyl-CoA. Methylmalonate + CoA + ATP <=> (R)-Methylmalonyl-CoA + AMP + Diphosphate (R03383, EC 6.2.1.-). Catalysed by malonyl-CoA/methylmalonyl-CoA synthetase: acsf3 (121681966).
- Propanoyl-CoA <=> 2-Methylacetoacetyl-CoA. Propanoyl-CoA + Acetyl-CoA <=> CoA + 2-Methylacetoacetyl-CoA (R00927, EC 2.3.1.16). Catalysed by acetyl-CoA acyltransferase 2: acaa2; acetyl-CoA acyltransferase: hadhb; acetyl-CoA acyltransferase 1: acaa1.
- Propanoyl-CoA <=> Enzyme N6-(S-propyldihydrolipoyl)lysine. Propanoyl-CoA + Enzyme N6-(dihydrolipoyl)lysine <=> CoA + Enzyme N6-(S-propyldihydrolipoyl)lysine (R10998, EC 2.3.1.168). Catalysed by 2-oxoisovalerate dehydrogenase E2 component (dihydrolipoyl transacylase): dbt, 121724885.
- 2,5-Dichloro-4-oxohex-2-enedioate <=> 2,5-Dichloro-carboxymethylenebut-2-en-4-olide. 2,5-Dichloro-carboxymethylenebut-2-en-4-olide + H2O <=> 2,5-Dichloro-4-oxohex-2-enedioate (R06835, EC 3.1.1.45). Catalysed by carboxymethylenebutenolidase: cmbl (121688113).
- L-Glutamate <=> L-Glutamine. L-Glutamine + H2O <=> L-Glutamate + Ammonia (R00256, EC 3.5.1.2, 6.3.5.5). Catalysed by glutaminase: glsa (121698821), glsb (121700851), gls2a (121705126), gls2b (121707413), glsl (121723947); carbamoyl-phosphate synthase / aspartate carbamoyltransferase / dihydroorotase: cad.
- 2-Oxoglutaramate <=> 2-Oxoglutarate. 2-Oxoglutaramate + H2O <=> 2-Oxoglutarate + Ammonia (R00269, EC 3.5.1.3). Catalysed by omega-amidase: nit2 (121678209).
- L-Glutamate <=> (S)-1-Pyrroline-5-carboxylate. (S)-1-Pyrroline-5-carboxylate + NAD+ + 2 H2O <=> L-Glutamate + NADH + H+ (R00707, EC 1.2.1.88). Catalysed by 1-pyrroline-5-carboxylate dehydrogenase: aldh4a1.
- 2-Oxoglutarate <=> L-Glutamate. L-Glutamate + NAD+ + H2O <=> 2-Oxoglutarate + Ammonia + NADH + H+ (R00243, EC 1.4.1.3). Catalysed by glutamate dehydrogenase (NAD(P)+): glud1a, glud1b.
- Glycine + 2-Oxoglutarate <=> Glyoxylate + L-Glutamate. Glycine + H2O + Oxygen <=> Glyoxylate + Ammonia + Hydrogen peroxide (R00366, EC 1.4.3.3). Catalysed by D-amino-acid oxidase: 121715572.
- Glyoxylate <=> Glycolate. Glycolate + NADP+ <=> Glyoxylate + NADPH + H+ (R00465, EC 1.1.1.79). Catalysed by glyoxylate/hydroxypyruvate reductase: grhpra, grhprb.
- Glyoxylate <=> (4R)-4-Hydroxy-2-oxoglutarate. (4R)-4-Hydroxy-2-oxoglutarate <=> Pyruvate + Glyoxylate (R00471, EC 4.1.3.16). Catalysed by 4-hydroxy-2-oxoglutarate aldolase: hoga1 (121677454).
- (4R)-4-Hydroxy-2-oxoglutarate <=> L-erythro-4-Hydroxyglutamate. L-erythro-4-Hydroxyglutamate + 2-Oxoglutarate <=> (4R)-4-Hydroxy-2-oxoglutarate + L-Glutamate (R05052, EC 2.6.1.1). Catalysed by aspartate aminotransferase, cytoplasmic: got1, got1l1; aspartate aminotransferase, mitochondrial: got2b, got2a.
- L-erythro-4-Hydroxyglutamate <=> L-1-Pyrroline-3-hydroxy-5-carboxylate. L-1-Pyrroline-3-hydroxy-5-carboxylate + NAD+ + 2 H2O <=> L-erythro-4-Hydroxyglutamate + NADH + H+ (R04444, EC 1.2.1.88). Catalysed by 1-pyrroline-5-carboxylate dehydrogenase: aldh4a1.
- L-erythro-4-Hydroxyglutamate <=> L-1-Pyrroline-3-hydroxy-5-carboxylate. L-1-Pyrroline-3-hydroxy-5-carboxylate + NADP+ + 2 H2O <=> L-erythro-4-Hydroxyglutamate + NADPH + H+ (R04445, EC 1.2.1.88). Catalysed by 1-pyrroline-5-carboxylate dehydrogenase: aldh4a1.
- L-erythro-4-Hydroxyglutamate <=> L-4-Hydroxyglutamate semialdehyde. L-erythro-4-Hydroxyglutamate + NADH + H+ <=> L-4-Hydroxyglutamate semialdehyde + NAD+ + H2O (R05051, EC 1.2.1.88). Catalysed by 1-pyrroline-5-carboxylate dehydrogenase: aldh4a1.
- L-Serine + Glyoxylate <=> Glycine + Hydroxypyruvate. L-Serine + Pyruvate <=> Hydroxypyruvate + L-Alanine (R00585, EC 2.6.1.51). Catalysed by alanine-glyoxylate transaminase / serine-glyoxylate transaminase / serine-pyruvate transaminase: agxta, agxtb.
- Pyridoxine <=> Pyridoxine phosphate. ATP + Pyridoxine <=> ADP + Pyridoxine phosphate (R01909, EC 2.7.1.35). Catalysed by pyridoxine kinase: 121698871, pdxka (121703893).
- Pyridoxine <=> Pyridoxine phosphate. Pyridoxine + Orthophosphate <=> Pyridoxine phosphate + H2O (R01911, EC 3.1.3.74). Catalysed by pyridoxal phosphatase: 121698275; pyridoxal phosphate phosphatase PHOSPHO2: phospho2 (121698456).
- Hydroxypyruvate <=> 2-Hydroxy-3-oxopropanoate (R01394, EC 5.3.1.22). Catalysed by hydroxypyruvate isomerase: hyi (121678323).
- Glycine <=> L-2-Amino-3-oxobutanoic acid. Acetyl-CoA + Glycine <=> CoA + L-2-Amino-3-oxobutanoic acid (R00371, EC 2.3.1.29). Catalysed by glycine C-acetyltransferase: gcat (121706173).
- Glycine <=> L-Threonine. L-Threonine <=> Glycine + Acetaldehyde (R00751, EC 4.1.2.48). Catalysed by threonine aldolase: tha1 (121700596).
- L-Threonine <=> L-2-Amino-3-oxobutanoic acid. L-Threonine + NAD+ <=> L-2-Amino-3-oxobutanoic acid + NADH + H+ (R01465, EC 1.1.1.103). Catalysed by threonine 3-dehydrogenase: 121693371, tdh2 (121693721), tdh (121711909).
- L-Aspartate <=> N-Acetyl-L-aspartate. Acetyl-CoA + L-Aspartate <=> CoA + N-Acetyl-L-aspartate (R00487, EC 2.3.1.17). Catalysed by aspartate N-acetyltransferase: aspnat (121689723), 121715840.
- L-Aspartate <=> N-Acetyl-L-aspartate. N-Acetyl-L-aspartate + H2O <=> Acetate + L-Aspartate (R00488, EC 3.5.1.15). Catalysed by aspartoacylase: aspa (121708450).
- D-Aspartate <=> Oxaloacetate. D-Aspartate + H2O + Oxygen <=> Oxaloacetate + Ammonia + Hydrogen peroxide (R00359, EC 1.4.3.1). Catalysed by D-aspartate oxidase: ddo (121693492).
- Acetate <=> Acetyl-CoA. Acetyl-CoA + H2O <=> CoA + Acetate (R00227, EC 3.1.2.1). Catalysed by acetyl-CoA hydrolase: 121680215.
- Acetate <=> Acetyl adenylate. ATP + Acetate <=> Diphosphate + Acetyl adenylate (R00316, EC 6.2.1.1). Catalysed by acetyl-CoA synthetase: acss1, acss2, acss2l.
- Acetyl adenylate <=> Acetyl-CoA. Acetyl adenylate + CoA <=> AMP + Acetyl-CoA (R00236, EC 6.2.1.1). Catalysed by acetyl-CoA synthetase: acss1, acss2, acss2l.
- Acetaldehyde <=> Acetate. Acetaldehyde + NAD+ + H2O <=> Acetate + NADH + H+ (R00710, EC 1.2.1.3). Catalysed by aldehyde dehydrogenase (NAD+): 121683955, 121683957, 121690457, aldh16a1, aldh3a2b; aldehyde dehydrogenase family 9 member A1: aldh9a1b, 121724938, 121724939; aldehyde dehydrogenase family 7 member A1: aldh7a1.
- Acetaldehyde <=> Acetate. Acetaldehyde + NADP+ + H2O <=> Acetate + NADPH + H+ (R00711, EC 1.2.1.5). Catalysed by aldehyde dehydrogenase (NAD(P)+): aldh3b1, aldh3b4.
- Pyruvate <=> (R)-Lactate. (R)-Lactate + 2 Ferricytochrome c <=> Pyruvate + 2 Ferrocytochrome c + 2 H+ (R00197, EC 1.1.2.4). Catalysed by D-lactate dehydrogenase (cytochrome): ldhd (121724671).
- Acetyl phosphate <=> Acetate. Acetyl phosphate + H2O <=> Acetate + Orthophosphate (R00317, EC 3.6.1.7). Catalysed by acylphosphatase: acyp1 (121692963), acyp2 (121718361).
- Pyruvate <=> Acetyl-CoA. Pyruvate + CoA + NAD+ <=> Acetyl-CoA + CO2 + NADH + H+ (R00209, EC 1.2.1.104). Catalysed by pyruvate dehydrogenase E1 component subunit alpha: pdha1b (121688747), pdha1a (121708773); pyruvate dehydrogenase E1 component subunit beta: pdhb (121707611); dihydrolipoyl dehydrogenase: 121697577, dldh; pyruvate dehydrogenase E2 component (dihydrolipoyllysine-residue acetyltransferase): 121688100, 121708563.
- Pyruvate <=> (S)-Lactate. (S)-Lactate + NAD+ <=> Pyruvate + NADH + H+ (R00703, EC 1.1.1.27). Catalysed by L-lactate dehydrogenase: ldhba (121696853), ldha (121723673), ldhbb (121724050).
- Pyruvate <=> L-Cysteine. L-Cysteine + H2O <=> Hydrogen sulfide + Pyruvate + Ammonia (R00782, EC 4.4.1.1, 4.4.1.13). Catalysed by kynurenine---oxoglutarate transaminase / cysteine-S-conjugate beta-lyase / glutamine---phenylpyruvate transaminase: 121678257, kyat1; cystathionine gamma-lyase: 121678245.
- L-Cystine <=> Thiocysteine. L-Cystine + H2O <=> Pyruvate + Ammonia + Thiocysteine (R02408, EC 4.4.1.1, 4.4.1.13). Catalysed by kynurenine---oxoglutarate transaminase / cysteine-S-conjugate beta-lyase / glutamine---phenylpyruvate transaminase: 121678257, kyat1; cystathionine gamma-lyase: 121678245.
- L-Cysteate <=> 3-Sulfopyruvate. L-Cysteate + 2-Oxoglutarate <=> 3-Sulfopyruvate + L-Glutamate (R02433, EC 2.6.1.1). Catalysed by aspartate aminotransferase, cytoplasmic: got1, got1l1; aspartate aminotransferase, mitochondrial: got2b, got2a.
- Pyruvate <=> Mercaptopyruvate. Mercaptopyruvate + Thioredoxin <=> Hydrogen sulfide + Pyruvate + Thioredoxin disulfide (R03105, EC 2.8.1.2). Catalysed by thiosulfate/3-mercaptopyruvate sulfurtransferase: mpst (121705847), 121718216.
- Mercaptopyruvate <=> L-Cysteine. L-Cysteine + 2-Oxoglutarate <=> Mercaptopyruvate + L-Glutamate (R00895, EC 2.6.1.3). Catalysed by cysteine transaminase: zgc:110843 (121682050), cisd1 (121685189).
- 3-Sulfinylpyruvate <=> 3-Sulfino-L-alanine. 3-Sulfino-L-alanine + 2-Oxoglutarate <=> 3-Sulfinylpyruvate + L-Glutamate (R02619, EC 2.6.1.1). Catalysed by aspartate aminotransferase, cytoplasmic: got1, got1l1; aspartate aminotransferase, mitochondrial: got2b, got2a.
- 3-Sulfino-L-alanine <=> L-Cysteine. L-Cysteine + Oxygen <=> 3-Sulfino-L-alanine (R00893, EC 1.13.11.20). Catalysed by cysteine dioxygenase: cdo1 (121714815).
- L-Cysteine + [Enzyme]-cysteine <=> [Enzyme]-S-sulfanylcysteine. [Enzyme]-cysteine + L-Cysteine <=> [Enzyme]-S-sulfanylcysteine + L-Alanine (R07460, EC 2.8.1.7). Catalysed by cysteine desulfurase: nfs1 (121706964).
- 3-Sulfino-L-alanine <=> Hypotaurine. 3-Sulfino-L-alanine <=> Hypotaurine + CO2 (R02466, EC 4.1.1.15, 4.1.1.29). Catalysed by glutamate decarboxylase: gad3, gad2, gad1b, gad1a; sulfinoalanine decarboxylase / aspartate 1-decarboxylase: csad.
- Taurine <=> L-Cysteate. L-Cysteate <=> Taurine + CO2 (R01682, EC 4.1.1.15, 4.1.1.29). Catalysed by glutamate decarboxylase: gad3, gad2, gad1b, gad1a; sulfinoalanine decarboxylase / aspartate 1-decarboxylase: csad.
- Hypotaurine <=> Taurine. Hypotaurine + NADPH + H+ + Oxygen <=> Taurine + NADP+ + H2O (R12959, EC 1.8.1.-). Catalysed by dimethylaniline monooxygenase (N-oxide forming) / hypotaurine monooxygenase: 121678379, 121724909, 121724910, 121724912.
- Mercaptopyruvate <=> L-Cysteine. L-Cysteine + 2-Oxoglutarate <=> Mercaptopyruvate + Glutamate (R00896, EC 2.6.1.1). Catalysed by aspartate aminotransferase, cytoplasmic: got1, got1l1; aspartate aminotransferase, mitochondrial: got2b, got2a.
- Phosphoenolpyruvate <=> Pyruvate. Nucleoside triphosphate + Pyruvate <=> NDP + Phosphoenolpyruvate (R02320, EC 2.7.1.40). Catalysed by pyruvate kinase: pkma, pklr, 121724443, 121724582.
- Oxaloacetate <=> L-Aspartate. L-Aspartate + H2O + Oxygen <=> Oxaloacetate + Ammonia + Hydrogen peroxide (R00357, EC 1.4.3.2). Catalysed by L-amino-acid oxidase: il4i1, 121707337.
- 2-Oxoglutarate <=> Succinyl-CoA. 2-Oxoglutarate + CoA + NAD+ <=> Succinyl-CoA + CO2 + NADH + H+ (R08549, EC 1.2.1.105). Catalysed by 2-oxoglutarate dehydrogenase E1 component: ogdhb, ogdhl, 121716056; dihydrolipoyl dehydrogenase: 121697577, dldh; 2-oxoglutarate dehydrogenase E2 component (dihydrolipoamide succinyltransferase): dlst.
- D-Glutamate <=> D-Glutamine. D-Glutamine + H2O <=> D-Glutamate + Ammonia (R01579, EC 3.5.1.2). Catalysed by glutaminase: glsa, glsb, gls2a, gls2b, glsl.
- D-Glutamate <=> 5-Oxo-D-proline. D-Glutamate <=> 5-Oxo-D-proline + H2O (R01583, EC 4.2.1.48). Catalysed by D-glutamate cyclase: dglucy (121692828).
- trans,trans-Farnesyl diphosphate <=> Squalene. 2 trans,trans-Farnesyl diphosphate + NADPH + H+ <=> Squalene + 2 Diphosphate + NADP+ (R06223, EC 2.5.1.21). Catalysed by farnesyl-diphosphate farnesyltransferase: fdft1.
- Lanosterol <=> 4,4-Dimethyl-5alpha-cholesta-8,14,24-trien-3beta-ol. Lanosterol + 6 Reduced ferredoxin + 6 H+ + 3 Oxygen <=> 4,4-Dimethyl-5alpha-cholesta-8,14,24-trien-3beta-ol + Formate + 6 Oxidized ferredoxin + 4 H2O (R12323, EC 1.14.15.36). Catalysed by sterol 14alpha-demethylase: cyp51a1.
- Zymosterol <=> 5alpha-Cholesta-7,24-dien-3beta-ol (R04804, EC 5.3.3.5). Catalysed by cholestenol Delta-isomerase: 121713207.
- Desmosterol <=> Cholesterol. Cholesterol + NADP+ <=> Desmosterol + H+ + NADPH (R01457, EC 1.3.1.72). Catalysed by Delta24-sterol reductase: dhcr24.
- 7-Dehydrodesmosterol <=> 7-Dehydrocholesterol. 7-Dehydrodesmosterol + NADPH + H+ <=> 7-Dehydrocholesterol + NADP+ (R07507, EC 1.3.1.72). Catalysed by Delta24-sterol reductase: dhcr24.
- Lathosterol <=> 5alpha-Cholesta-7,24-dien-3beta-ol. Lathosterol + NADP+ <=> 5alpha-Cholesta-7,24-dien-3beta-ol + NADPH + H+ (R05703, EC 1.3.1.72). Catalysed by Delta24-sterol reductase: dhcr24.
- 2-Methylpropanoyl-CoA <=> 2-Methylprop-2-enoyl-CoA. 2-Methylpropanoyl-CoA + Acceptor <=> 2-Methylprop-2-enoyl-CoA + Reduced acceptor (R02661, EC 1.3.8.1, 1.3.8.5, 1.3.8.7). Catalysed by butyryl-CoA dehydrogenase: acads; acyl-CoA dehydrogenase: acadm; short-chain 2-methylacyl-CoA dehydrogenase: acadsb.
